TBepimetabat3207Balanced (celawson87/reverseEcology): Auxin biosynthesis|Tryptophan synthesis
Organism: an organism or community that the file does not name
4 reactions and 3 genes.

- Indoleglycerol phosphate ⇌ Glyceraldehyde3-phosphate + indol in the cytoplasm. (1S,2R)-1-C-(indol-3-yl)glycerol 3-phosphate (EC 4.1.2.8, 4.2.1.20), encoded by kb|g.236056.CDS.264 and kb|g.236056.CDS.265.
- indol + L-Serine → H2O + L-Tryptophan in the cytoplasm. L-Serine hydro-lyase (adding indoleglycerol-phosphate) (EC 4.2.1.20), encoded by kb|g.236056.CDS.264 and kb|g.236056.CDS.265.
- Indoleglycerol phosphate + L-Serine → H2O + Glyceraldehyde3-phosphate + L-Tryptophan in the cytoplasm. L-Serine hydro-lyase (adding indoleglycerol-phosphate) (EC 4.2.1.20), encoded by kb|g.236056.CDS.264 and kb|g.236056.CDS.265.
- PPi + N-5-phosphoribosyl-anthranilate → PRPP + Anthranilate in the cytoplasm. N-(5-Phospho-D-ribosyl)anthranilate:pyrophosphate (EC 2.4.2.18), encoded by kb|g.236056.CDS.67.